Model Exported from COBRA Toolbox (emilpaulitz/PCM): Lightreactions (part 14 of 70)
Organism: an organism or community that the file does not name
7 reactions and 125 genes.

(continued) ATTanz_1_CG10500 and ATTanz_1_CG11030 and ATTanz_1_CG11460 and ATTanz_1_1G15490 and ATTanz_1_1G42390 and ATTanz_1_1G59910 and ATTanz_1_1G70640 and ATTanz_1_2G14190 and ATTanz_1_2G29960 and ATTanz_1_3G30260 and ATTanz_1_4G28350 and ATTanz_1_5G66040 and AtCg00070 and AtCg00080 and AtCg00220 and AtCg00270 and AtCg00300 and AtCg00550 and AtCg00560 and AtCg00570 and AtCg00580 and AtCg00690 and AtCg00700) or (ATTanz_1_CG10360 and ATTanz_1_CG10590 and ATTanz_1_CG11030 and ATTanz_1_CG11040 and ATTanz_1_1G15490 and ATTanz_1_1G42390 and ATTanz_1_1G59910 and ATTanz_1_1G70640 and ATTanz_1_2G14190 and ATTanz_1_2G29960 and ATTanz_1_3G30260 and ATTanz_1_4G28350 and ATTanz_1_5G66040 and AtCg00070 and AtCg00080 and AtCg00220 and AtCg00270 and AtCg00300 and AtCg00550 and AtCg00560 and AtCg00570 and AtCg00580 and AtCg00690 and AtCg00700) or (ATTanz_1_CG10300 and ATTanz_1_CG10430 and ATTanz_1_CG11040 and ATTanz_1_CG11250 and ATTanz_1_1G15490 and ATTanz_1_1G42390 and ATTanz_1_1G59910 and ATTanz_1_1G70640 and ATTanz_1_2G14190 and ATTanz_1_2G29960 and ATTanz_1_3G30260 and ATTanz_1_4G28350 and ATTanz_1_5G66040 and AtCg00070 and AtCg00080 and AtCg00220 and AtCg00270 and AtCg00300 and AtCg00550 and AtCg00560 and AtCg00570 and AtCg00580 and AtCg00690 and AtCg00700) or (ATTanz_1_CG10300 and ATTanz_1_CG10430 and ATTanz_1_CG11030 and ATTanz_1_CG11260 and ATTanz_1_1G15490 and ATTanz_1_1G42390 and ATTanz_1_1G59910 and ATTanz_1_1G70640 and ATTanz_1_2G14190 and ATTanz_1_2G29960 and ATTanz_1_3G30260 and ATTanz_1_4G28350 and ATTanz_1_5G66040 and AtCg00070 and AtCg00080 and AtCg00220 and AtCg00270 and AtCg00300 and AtCg00550 and AtCg00560 and AtCg00570 and AtCg00580 and AtCg00690 and AtCg00700) or (ATTanz_1_CG10300 and ATTanz_1_CG10430 and ATTanz_1_CG10940 and ATTanz_1_CG11350 and ATTanz_1_1G15490 and ATTanz_1_1G42390 and ATTanz_1_1G59910 and ATTanz_1_1G70640 and ATTanz_1_2G14190 and ATTanz_1_2G29960 and ATTanz_1_3G30260 and ATTanz_1_4G28350 and ATTanz_1_5G66040 and AtCg00070 and AtCg00080 and AtCg00220 and AtCg00270 and AtCg00300 and AtCg00550 and AtCg00560 and AtCg00570 and AtCg00580 and AtCg00690 and AtCg00700) or (ATTanz_1_CG10300 and ATTanz_1_CG10430 and ATTanz_1_CG10930 and ATTanz_1_CG11360 and ATTanz_1_1G15490 and ATTanz_1_1G42390 and ATTanz_1_1G59910 and ATTanz_1_1G70640 and ATTanz_1_2G14190 and ATTanz_1_2G29960 and ATTanz_1_3G30260 and ATTanz_1_4G28350 and ATTanz_1_5G66040 and AtCg00070 and AtCg00080 and AtCg00220 and AtCg00270 and AtCg00300 and AtCg00550 and AtCg00560 and AtCg00570 and AtCg00580 and AtCg00690 and AtCg00700) or (ATTanz_1_CG10190 and ATTanz_1_CG10540 and ATTanz_1_CG11040 and ATTanz_1_CG11250 and ATTanz_1_1G15490 and ATTanz_1_1G42390 and ATTanz_1_1G59910 and ATTanz_1_1G70640 and ATTanz_1_2G14190 and ATTanz_1_2G29960 and ATTanz_1_3G30260 and ATTanz_1_4G28350 and ATTanz_1_5G66040 and AtCg00070 and AtCg00080 and AtCg00220 and AtCg00270 and AtCg00300 and AtCg00550 and AtCg00560 and AtCg00570 and AtCg00580 and AtCg00690 and AtCg00700) or (ATTanz_1_CG10190 and ATTanz_1_CG10540 and ATTanz_1_CG11030 and ATTanz_1_CG11260 and ATTanz_1_1G15490 and ATTanz_1_1G42390 and ATTanz_1_1G59910 and ATTanz_1_1G70640 and ATTanz_1_2G14190 and ATTanz_1_2G29960 and ATTanz_1_3G30260 and ATTanz_1_4G28350 and ATTanz_1_5G66040 and AtCg00070 and AtCg00080 and AtCg00220 and AtCg00270 and AtCg00300 and AtCg00550 and AtCg00560 and AtCg00570 and AtCg00580 and AtCg00690 and AtCg00700) or (ATTanz_1_CG10190 and ATTanz_1_CG10540 and ATTanz_1_CG10940 and ATTanz_1_CG11350 and ATTanz_1_1G15490 and ATTanz_1_1G42390 and ATTanz_1_1G59910 and ATTanz_1_1G70640 and ATTanz_1_2G14190 and ATTanz_1_2G29960 and ATTanz_1_3G30260 and ATTanz_1_4G28350 and ATTanz_1_5G66040 and AtCg00070 and AtCg00080 and AtCg00220 and AtCg00270 and AtCg00300 and AtCg00550 and AtCg00560 and AtCg00570 and AtCg00580 and AtCg00690 and AtCg00700) or (ATTanz_1_CG10190 and ATTanz_1_CG10540 and ATTanz_1_CG10930 and ATTanz_1_CG11360 and ATTanz_1_1G15490 and ATTanz_1_1G42390 and ATTanz_1_1G59910 and ATTanz_1_1G70640 and ATTanz_1_2G14190 and ATTanz_1_2G29960 and ATTanz_1_3G30260 and ATTanz_1_4G28350 and ATTanz_1_5G66040 and AtCg00070 and AtCg00080 and AtCg00220 and AtCg00270 and AtCg00300 and AtCg00550 and AtCg00560 and AtCg00570 and AtCg00580 and AtCg00690 and AtCg00700) or (ATTanz_1_CG10110 and ATTanz_1_CG10500 and ATTanz_1_CG11160 and ATTanz_1_CG11250 and ATTanz_1_1G15490 and ATTanz_1_1G42390 and ATTanz_1_1G59910 and ATTanz_1_1G70640 and ATTanz_1_2G14190 and ATTanz_1_2G29960 and ATTanz_1_3G30260 and ATTanz_1_4G28350 and ATTanz_1_5G66040 and AtCg00070 and AtCg00080 and AtCg00220 and AtCg00270 and AtCg00300 and AtCg00550 and AtCg00560 and AtCg00570 and AtCg00580 and AtCg00690 and AtCg00700) or (ATTanz_1_CG10110 and ATTanz_1_CG10500 and ATTanz_1_CG11150 and ATTanz_1_CG11260 and ATTanz_1_1G15490 and ATTanz_1_1G42390 and ATTanz_1_1G59910 and ATTanz_1_1G70640 and ATTanz_1_2G14190 and ATTanz_1_2G29960 and ATTanz_1_3G30260 and ATTanz_1_4G28350 and ATTanz_1_5G66040 and AtCg00070 and AtCg00080 and AtCg00220 and AtCg00270 and AtCg00300 and AtCg00550 and AtCg00560 and AtCg00570 and AtCg00580 and AtCg00690 and AtCg00700) or (ATTanz_1_CG10040 and ATTanz_1_CG10590 and ATTanz_1_CG11040 and ATTanz_1_CG11350 and ATTanz_1_1G15490 and ATTanz_1_1G42390 and ATTanz_1_1G59910 and ATTanz_1_1G70640 and ATTanz_1_2G14190 and ATTanz_1_2G29960 and ATTanz_1_3G30260 and ATTanz_1_4G28350 and ATTanz_1_5G66040 and AtCg00070 and AtCg00080 and AtCg00220 and AtCg00270 and AtCg00300 and AtCg00550 and AtCg00560 and AtCg00570 and AtCg00580 and AtCg00690 and AtCg00700) or (ATTanz_1_CG10040 and ATTanz_1_CG10590 and ATTanz_1_CG11030 and ATTanz_1_CG11360 and ATTanz_1_1G15490 and ATTanz_1_1G42390 and ATTanz_1_1G59910 and ATTanz_1_1G70640 and ATTanz_1_2G14190 and ATTanz_1_2G29960 and ATTanz_1_3G30260 and ATTanz_1_4G28350 and ATTanz_1_5G66040 and AtCg00070 and AtCg00080 and AtCg00220 and AtCg00270 and AtCg00300 and AtCg00550 and AtCg00560 and AtCg00570 and AtCg00580 and AtCg00690 and AtCg00700) or (ATTanz_1_CG10040 and ATTanz_1_CG10590 and ATTanz_1_CG10940 and ATTanz_1_CG11450 and ATTanz_1_1G15490 and ATTanz_1_1G42390 and ATTanz_1_1G59910 and ATTanz_1_1G70640 and ATTanz_1_2G14190 and ATTanz_1_2G29960 and ATTanz_1_3G30260 and ATTanz_1_4G28350 and ATTanz_1_5G66040 and AtCg00070 and AtCg00080 and AtCg00220 and AtCg00270 and AtCg00300 and AtCg00550 and AtCg00560 and AtCg00570 and AtCg00580 and AtCg00690 and AtCg00700) or (ATTanz_1_CG10040 and ATTanz_1_CG10590 and ATTanz_1_CG10930 and ATTanz_1_CG11460 and ATTanz_1_1G15490 and ATTanz_1_1G42390 and ATTanz_1_1G59910 and ATTanz_1_1G70640 and ATTanz_1_2G14190 and ATTanz_1_2G29960 and ATTanz_1_3G30260 and ATTanz_1_4G28350 and ATTanz_1_5G66040 and AtCg00070 and AtCg00080 and AtCg00220 and AtCg00270 and AtCg00300 and AtCg00550 and AtCg00560 and AtCg00570 and AtCg00580 and AtCg00690 and AtCg00700) or (ATTanz_1_CG10190 and ATTanz_1_CG10430 and ATTanz_1_CG11040 and ATTanz_1_CG11350 and ATTanz_1_1G15490 and ATTanz_1_1G42390 and ATTanz_1_1G59910 and ATTanz_1_1G70640 and ATTanz_1_2G14190 and ATTanz_1_2G29960 and ATTanz_1_3G30260 and ATTanz_1_4G28350 and ATTanz_1_5G66040 and AtCg00070 and AtCg00080 and AtCg00220 and AtCg00270 and AtCg00300 and AtCg00550 and AtCg00560 and AtCg00570 and AtCg00580 and AtCg00690 and AtCg00700) or (ATTanz_1_CG10190 and ATTanz_1_CG10430 and ATTanz_1_CG11030 and ATTanz_1_CG11360 and ATTanz_1_1G15490 and ATTanz_1_1G42390 and ATTanz_1_1G59910 and ATTanz_1_1G70640 and ATTanz_1_2G14190 and ATTanz_1_2G29960 and ATTanz_1_3G30260 and ATTanz_1_4G28350 and ATTanz_1_5G66040 and AtCg00070 and AtCg00080 and AtCg00220 and AtCg00270 and AtCg00300 and AtCg00550 and AtCg00560 and AtCg00570 and AtCg00580 and AtCg00690 and AtCg00700) or (ATTanz_1_CG10190 and ATTanz_1_CG10430 and ATTanz_1_CG10940 and ATTanz_1_CG11450 and ATTanz_1_1G15490 and ATTanz_1_1G42390 and ATTanz_1_1G59910 and ATTanz_1_1G70640 and ATTanz_1_2G14190 and ATTanz_1_2G29960 and ATTanz_1_3G30260 and ATTanz_1_4G28350 and ATTanz_1_5G66040 and AtCg00070 and AtCg00080 and AtCg00220 and AtCg00270 and AtCg00300 and AtCg00550 and AtCg00560 and AtCg00570 and AtCg00580 and AtCg00690 and AtCg00700) or (ATTanz_1_CG10190 and ATTanz_1_CG10430 and ATTanz_1_CG10930 and ATTanz_1_CG11460 and ATTanz_1_1G15490 and ATTanz_1_1G42390 and ATTanz_1_1G59910 and ATTanz_1_1G70640 and ATTanz_1_2G14190 and ATTanz_1_2G29960 and ATTanz_1_3G30260 and ATTanz_1_4G28350 and ATTanz_1_5G66040 and AtCg00070 and AtCg00080 and AtCg00220 and AtCg00270 and AtCg00300 and AtCg00550 and AtCg00560 and AtCg00570 and AtCg00580 and AtCg00690 and AtCg00700) or (ATTanz_1_CG10110 and ATTanz_1_CG10590 and ATTanz_1_CG11150 and ATTanz_1_CG11160 and ATTanz_1_1G15490 and ATTanz_1_1G42390 and ATTanz_1_1G59910 and ATTanz_1_1G70640 and ATTanz_1_2G14190 and ATTanz_1_2G29960 and ATTanz_1_3G30260 and ATTanz_1_4G28350 and ATTanz_1_5G66040 and AtCg00070 and AtCg00080 and AtCg00220 and AtCg00270 and AtCg00300 and AtCg00550 and AtCg00560 and AtCg00570 and AtCg00580 and AtCg00690 and AtCg00700) or (ATTanz_1_CG10190 and ATTanz_1_CG10500 and ATTanz_1_CG11150 and ATTanz_1_CG11160 and ATTanz_1_1G15490 and ATTanz_1_1G42390 and ATTanz_1_1G59910 and ATTanz_1_1G70640 and ATTanz_1_2G14190 and ATTanz_1_2G29960 and ATTanz_1_3G30260 and ATTanz_1_4G28350 and ATTanz_1_5G66040 and AtCg00070 and AtCg00080 and AtCg00220 and AtCg00270 and AtCg00300 and AtCg00550 and AtCg00560 and AtCg00570 and AtCg00580 and AtCg00690 and AtCg00700) or (ATTanz_1_CG10110 and ATTanz_1_CG10590 and ATTanz_1_CG10730 and ATTanz_1_CG11570 and ATTanz_1_1G15490 and ATTanz_1_1G42390 and ATTanz_1_1G59910 and ATTanz_1_1G70640 and ATTanz_1_2G14190 and ATTanz_1_2G29960 and ATTanz_1_3G30260 and ATTanz_1_4G28350 and ATTanz_1_5G66040 and AtCg00070 and AtCg00080 and AtCg00220 and AtCg00270 and AtCg00300 and AtCg00550 and AtCg00560 and AtCg00570 and AtCg00580 and AtCg00690 and AtCg00700) or (ATTanz_1_CG10110 and ATTanz_1_CG10500 and ATTanz_1_CG11040 and ATTanz_1_CG11350 and ATTanz_1_1G15490 and ATTanz_1_1G42390 and ATTanz_1_1G59910 and ATTanz_1_1G70640 and ATTanz_1_2G14190 and ATTanz_1_2G29960 and ATTanz_1_3G30260 and ATTanz_1_4G28350 and ATTanz_1_5G66040 and AtCg00070 and AtCg00080 and AtCg00220 and AtCg00270 and AtCg00300 and AtCg00550 and AtCg00560 and AtCg00570 and AtCg00580 and AtCg00690 and AtCg00700) or (ATTanz_1_CG10110 and ATTanz_1_CG10500 and ATTanz_1_CG11030 and ATTanz_1_CG11360 and ATTanz_1_1G15490 and ATTanz_1_1G42390 and ATTanz_1_1G59910 and ATTanz_1_1G70640 and ATTanz_1_2G14190 and ATTanz_1_2G29960 and ATTanz_1_3G30260 and ATTanz_1_4G28350 and ATTanz_1_5G66040 and AtCg00070 and AtCg00080 and AtCg00220 and AtCg00270 and AtCg00300 and AtCg00550 and AtCg00560 and AtCg00570 and AtCg00580 and AtCg00690 and AtCg00700) or (ATTanz_1_CG10110 and ATTanz_1_CG10500 and ATTanz_1_CG10940 and ATTanz_1_CG11450 and ATTanz_1_1G15490 and ATTanz_1_1G42390 and ATTanz_1_1G59910 and ATTanz_1_1G70640 and ATTanz_1_2G14190 and ATTanz_1_2G29960 and ATTanz_1_3G30260 and ATTanz_1_4G28350 and ATTanz_1_5G66040 and AtCg00070 and AtCg00080 and AtCg00220 and AtCg00270 and AtCg00300 and AtCg00550 and AtCg00560 and AtCg00570 and AtCg00580 and AtCg00690 and AtCg00700) or (ATTanz_1_CG10110 and ATTanz_1_CG10500 and ATTanz_1_CG10930 and ATTanz_1_CG11460 and ATTanz_1_1G15490 and ATTanz_1_1G42390 and ATTanz_1_1G59910 and ATTanz_1_1G70640 and ATTanz_1_2G14190 and ATTanz_1_2G29960 and ATTanz_1_3G30260 and ATTanz_1_4G28350 and ATTanz_1_5G66040 and AtCg00070 and AtCg00080 and AtCg00220 and AtCg00270 and AtCg00300 and AtCg00550 and AtCg00560 and AtCg00570 and AtCg00580 and AtCg00690 and AtCg00700) or (ATTanz_1_CG10360 and ATTanz_1_CG10540 and ATTanz_1_CG10940 and ATTanz_1_CG11150 and ATTanz_1_1G15490 and ATTanz_1_1G42390 and ATTanz_1_1G59910 and ATTanz_1_1G70640 and ATTanz_1_2G14190 and ATTanz_1_2G29960 and ATTanz_1_3G30260 and ATTanz_1_4G28350 and ATTanz_1_5G66040 and AtCg00070 and AtCg00080 and AtCg00220 and AtCg00270 and AtCg00300 and AtCg00550 and AtCg00560 and AtCg00570 and AtCg00580 and AtCg00690 and AtCg00700) or (ATTanz_1_CG10360 and ATTanz_1_CG10540 and ATTanz_1_CG10930 and ATTanz_1_CG11160 and ATTanz_1_1G15490 and ATTanz_1_1G42390 and ATTanz_1_1G59910 and ATTanz_1_1G70640 and ATTanz_1_2G14190 and ATTanz_1_2G29960 and ATTanz_1_3G30260 and ATTanz_1_4G28350 and ATTanz_1_5G66040 and AtCg00070 and AtCg00080 and AtCg00220 and AtCg00270 and AtCg00300 and AtCg00550 and AtCg00560 and AtCg00570 and AtCg00580 and AtCg00690 and AtCg00700) or (ATTanz_1_CG10360 and ATTanz_1_CG10540 and ATTanz_1_CG10730 and ATTanz_1_CG11360 and ATTanz_1_1G15490 and ATTanz_1_1G42390 and ATTanz_1_1G59910 and ATTanz_1_1G70640 and ATTanz_1_2G14190 and ATTanz_1_2G29960 and ATTanz_1_3G30260 and ATTanz_1_4G28350 and ATTanz_1_5G66040 and AtCg00070 and AtCg00080 and AtCg00220 and AtCg00270 and AtCg00300 and AtCg00550 and AtCg00560 and AtCg00570 and AtCg00580 and AtCg00690 and AtCg00700) or (ATTanz_1_CG10300 and ATTanz_1_CG10500 and ATTanz_1_CG11040 and ATTanz_1_CG11150 and ATTanz_1_1G15490 and ATTanz_1_1G42390 and ATTanz_1_1G59910 and ATTanz_1_1G70640 and ATTanz_1_2G14190 and ATTanz_1_2G29960 and ATTanz_1_3G30260 and ATTanz_1_4G28350 and ATTanz_1_5G66040 and AtCg00070 and AtCg00080 and AtCg00220 and AtCg00270 and AtCg00300 and AtCg00550 and AtCg00560 and AtCg00570 and AtCg00580 and AtCg00690 and AtCg00700) or (ATTanz_1_CG10300 and ATTanz_1_CG10500 and ATTanz_1_CG11030 and ATTanz_1_CG11160 and ATTanz_1_1G15490 and ATTanz_1_1G42390 and ATTanz_1_1G59910 and ATTanz_1_1G70640 and ATTanz_1_2G14190 and ATTanz_1_2G29960 and ATTanz_1_3G30260 and ATTanz_1_4G28350 and ATTanz_1_5G66040 and AtCg00070 and AtCg00080 and AtCg00220 and AtCg00270 and AtCg00300 and AtCg00550 and AtCg00560 and AtCg00570 and AtCg00580 and AtCg00690 and AtCg00700) or (ATTanz_1_CG10300 and ATTanz_1_CG10500 and ATTanz_1_CG10940 and ATTanz_1_CG11250 and ATTanz_1_1G15490 and ATTanz_1_1G42390 and ATTanz_1_1G59910 and ATTanz_1_1G70640 and ATTanz_1_2G14190 and ATTanz_1_2G29960 and ATTanz_1_3G30260 and ATTanz_1_4G28350 and ATTanz_1_5G66040 and AtCg00070 and AtCg00080 and AtCg00220 and AtCg00270 and AtCg00300 and AtCg00550 and AtCg00560 and AtCg00570 and AtCg00580 and AtCg00690 and AtCg00700) or (ATTanz_1_CG10300 and ATTanz_1_CG10500 and ATTanz_1_CG10930 and ATTanz_1_CG11260 and ATTanz_1_1G15490 and ATTanz_1_1G42390 and ATTanz_1_1G59910 and ATTanz_1_1G70640 and ATTanz_1_2G14190 and ATTanz_1_2G29960 and ATTanz_1_3G30260 and ATTanz_1_4G28350 and ATTanz_1_5G66040 and AtCg00070 and AtCg00080 and AtCg00220 and AtCg00270 and AtCg00300 and AtCg00550 and AtCg00560 and AtCg00570 and AtCg00580 and AtCg00690 and AtCg00700) or (ATTanz_1_CG10300 and ATTanz_1_CG10500 and ATTanz_1_CG10730 and ATTanz_1_CG11460 and ATTanz_1_1G15490 and ATTanz_1_1G42390 and ATTanz_1_1G59910 and ATTanz_1_1G70640 and ATTanz_1_2G14190 and ATTanz_1_2G29960 and ATTanz_1_3G30260 and ATTanz_1_4G28350 and ATTanz_1_5G66040 and AtCg00070 and AtCg00080 and AtCg00220 and AtCg00270 and AtCg00300 and AtCg00550 and AtCg00560 and AtCg00570 and AtCg00580 and AtCg00690 and AtCg00700) or (ATTanz_1_CG10190 and ATTanz_1_CG10500 and ATTanz_1_CG10730 and ATTanz_1_CG11570 and ATTanz_1_1G15490 and ATTanz_1_1G42390 and ATTanz_1_1G59910 and ATTanz_1_1G70640 and ATTanz_1_2G14190 and ATTanz_1_2G29960 and ATTanz_1_3G30260 and ATTanz_1_4G28350 and ATTanz_1_5G66040 and AtCg00070 and AtCg00080 and AtCg00220 and AtCg00270 and AtCg00300 and AtCg00550 and AtCg00560 and AtCg00570 and AtCg00580 and AtCg00690 and AtCg00700) or (ATTanz_1_CG10110 and ATTanz_1_CG10590 and ATTanz_1_CG11040 and ATTanz_1_CG11250 and ATTanz_1_1G15490 and ATTanz_1_1G42390 and ATTanz_1_1G59910 and ATTanz_1_1G70640 and ATTanz_1_2G14190 and ATTanz_1_2G29960 and ATTanz_1_3G30260 and ATTanz_1_4G28350 and ATTanz_1_5G66040 and AtCg00070 and AtCg00080 and AtCg00220 and AtCg00270 and AtCg00300 and AtCg00550 and AtCg00560 and AtCg00570 and AtCg00580 and AtCg00690 and AtCg00700) or (ATTanz_1_CG10110 and ATTanz_1_CG10590 and ATTanz_1_CG11030 and ATTanz_1_CG11260 and ATTanz_1_1G15490 and ATTanz_1_1G42390 and ATTanz_1_1G59910 and ATTanz_1_1G70640 and ATTanz_1_2G14190 and ATTanz_1_2G29960 and ATTanz_1_3G30260 and ATTanz_1_4G28350 and ATTanz_1_5G66040 and AtCg00070 and AtCg00080 and AtCg00220 and AtCg00270 and AtCg00300 and AtCg00550 and AtCg00560 and AtCg00570 and AtCg00580 and AtCg00690 and AtCg00700) or (ATTanz_1_CG10110 and ATTanz_1_CG10590 and ATTanz_1_CG10940 and ATTanz_1_CG11350 and ATTanz_1_1G15490 and ATTanz_1_1G42390 and ATTanz_1_1G59910 and ATTanz_1_1G70640 and ATTanz_1_2G14190 and ATTanz_1_2G29960 and ATTanz_1_3G30260 and ATTanz_1_4G28350 and ATTanz_1_5G66040 and AtCg00070 and AtCg00080 and AtCg00220 and AtCg00270 and AtCg00300 and AtCg00550 and AtCg00560 and AtCg00570 and AtCg00580 and AtCg00690 and AtCg00700) or (ATTanz_1_CG10110 and ATTanz_1_CG10590 and ATTanz_1_CG10930 and ATTanz_1_CG11360 and ATTanz_1_1G15490 and ATTanz_1_1G42390 and ATTanz_1_1G59910 and ATTanz_1_1G70640 and ATTanz_1_2G14190 and ATTanz_1_2G29960 and ATTanz_1_3G30260 and ATTanz_1_4G28350 and ATTanz_1_5G66040 and AtCg00070 and AtCg00080 and AtCg00220 and AtCg00270 and AtCg00300 and AtCg00550 and AtCg00560 and AtCg00570 and AtCg00580 and AtCg00690 and AtCg00700) or (ATTanz_1_CG10040 and ATTanz_1_CG10540 and ATTanz_1_CG11160 and ATTanz_1_CG11250 and ATTanz_1_1G15490 and ATTanz_1_1G42390 and ATTanz_1_1G59910 and ATTanz_1_1G70640 and ATTanz_1_2G14190 and ATTanz_1_2G29960 and ATTanz_1_3G30260 and ATTanz_1_4G28350 and ATTanz_1_5G66040 and AtCg00070 and AtCg00080 and AtCg00220 and AtCg00270 and AtCg00300 and AtCg00550 and AtCg00560 and AtCg00570 and AtCg00580 and AtCg00690 and AtCg00700) or (ATTanz_1_CG10040 and ATTanz_1_CG10540 and ATTanz_1_CG11150 and ATTanz_1_CG11260 and ATTanz_1_1G15490 and ATTanz_1_1G42390 and ATTanz_1_1G59910 and ATTanz_1_1G70640 and ATTanz_1_2G14190 and ATTanz_1_2G29960 and ATTanz_1_3G30260 and ATTanz_1_4G28350 and ATTanz_1_5G66040 and AtCg00070 and AtCg00080 and AtCg00220 and AtCg00270 and AtCg00300 and AtCg00550 and AtCg00560 and AtCg00570 and AtCg00580 and AtCg00690 and AtCg00700) or (ATTanz_1_CG10360 and ATTanz_1_CG10430 and ATTanz_1_CG11040 and ATTanz_1_CG11150 and ATTanz_1_1G15490 and ATTanz_1_1G42390 and ATTanz_1_1G59910 and ATTanz_1_1G70640 and ATTanz_1_2G14190 and ATTanz_1_2G29960 and ATTanz_1_3G30260 and ATTanz_1_4G28350 and ATTanz_1_5G66040 and AtCg00070 and AtCg00080 and AtCg00220 and AtCg00270 and AtCg00300 and AtCg00550 and AtCg00560 and AtCg00570 and AtCg00580 and AtCg00690 and AtCg00700) or (ATTanz_1_CG10360 and ATTanz_1_CG10430 and ATTanz_1_CG11030 and ATTanz_1_CG11160 and ATTanz_1_1G15490 and ATTanz_1_1G42390 and ATTanz_1_1G59910 and ATTanz_1_1G70640 and ATTanz_1_2G14190 and ATTanz_1_2G29960 and ATTanz_1_3G30260 and ATTanz_1_4G28350 and ATTanz_1_5G66040 and AtCg00070 and AtCg00080 and AtCg00220 and AtCg00270 and AtCg00300 and AtCg00550 and AtCg00560 and AtCg00570 and AtCg00580 and AtCg00690 and AtCg00700) or (ATTanz_1_CG10360 and ATTanz_1_CG10430 and ATTanz_1_CG10940 and ATTanz_1_CG11250 and ATTanz_1_1G15490 and ATTanz_1_1G42390 and ATTanz_1_1G59910 and ATTanz_1_1G70640 and ATTanz_1_2G14190 and ATTanz_1_2G29960 and ATTanz_1_3G30260 and ATTanz_1_4G28350 and ATTanz_1_5G66040 and AtCg00070 and AtCg00080 and AtCg00220 and AtCg00270 and AtCg00300 and AtCg00550 and AtCg00560 and AtCg00570 and AtCg00580 and AtCg00690 and AtCg00700) or (ATTanz_1_CG10360 and ATTanz_1_CG10430 and ATTanz_1_CG10930 and ATTanz_1_CG11260 and ATTanz_1_1G15490 and ATTanz_1_1G42390 and ATTanz_1_1G59910 and ATTanz_1_1G70640 and ATTanz_1_2G14190 and ATTanz_1_2G29960 and ATTanz_1_3G30260 and ATTanz_1_4G28350 and ATTanz_1_5G66040 and AtCg00070 and AtCg00080 and AtCg00220 and AtCg00270 and AtCg00300 and AtCg00550 and AtCg00560 and AtCg00570 and AtCg00580 and AtCg00690 and AtCg00700) or (ATTanz_1_CG10360 and ATTanz_1_CG10430 and ATTanz_1_CG10730 and ATTanz_1_CG11460 and ATTanz_1_1G15490 and ATTanz_1_1G42390 and ATTanz_1_1G59910 and ATTanz_1_1G70640 and ATTanz_1_2G14190 and ATTanz_1_2G29960 and ATTanz_1_3G30260 and ATTanz_1_4G28350 and ATTanz_1_5G66040 and AtCg00070 and AtCg00080 and AtCg00220 and AtCg00270 and AtCg00300 and AtCg00550 and AtCg00560 and AtCg00570 and AtCg00580 and AtCg00690 and AtCg00700) or (ATTanz_1_CG10300 and ATTanz_1_CG10590 and ATTanz_1_CG10940 and ATTanz_1_CG11150 and ATTanz_1_1G15490 and ATTanz_1_1G42390 and ATTanz_1_1G59910 and ATTanz_1_1G70640 and ATTanz_1_2G14190 and ATTanz_1_2G29960 and ATTanz_1_3G30260 and ATTanz_1_4G28350 and ATTanz_1_5G66040 and AtCg00070 and AtCg00080 and AtCg00220 and AtCg00270 and AtCg00300 and AtCg00550 and AtCg00560 and AtCg00570 and AtCg00580 and AtCg00690 and AtCg00700) or (ATTanz_1_CG10300 and ATTanz_1_CG10590 and ATTanz_1_CG10930 and ATTanz_1_CG11160 and ATTanz_1_1G15490 and ATTanz_1_1G42390 and ATTanz_1_1G59910 and ATTanz_1_1G70640 and ATTanz_1_2G14190 and ATTanz_1_2G29960 and ATTanz_1_3G30260 and ATTanz_1_4G28350 and ATTanz_1_5G66040 and AtCg00070 and AtCg00080 and AtCg00220 and AtCg00270 and AtCg00300 and AtCg00550 and AtCg00560 and AtCg00570 and AtCg00580 and AtCg00690 and AtCg00700) or (ATTanz_1_CG10300 and ATTanz_1_CG10590 and ATTanz_1_CG10730 and ATTanz_1_CG11360 and ATTanz_1_1G15490 and ATTanz_1_1G42390 and ATTanz_1_1G59910 and ATTanz_1_1G70640 and ATTanz_1_2G14190 and ATTanz_1_2G29960 and ATTanz_1_3G30260 and ATTanz_1_4G28350 and ATTanz_1_5G66040 and AtCg00070 and AtCg00080 and AtCg00220 and AtCg00270 and AtCg00300 and AtCg00550 and AtCg00560 and AtCg00570 and AtCg00580 and AtCg00690 and AtCg00700) or (ATTanz_1_CG10190 and ATTanz_1_CG10500 and ATTanz_1_CG11040 and ATTanz_1_CG11250 and ATTanz_1_1G15490 and ATTanz_1_1G42390 and ATTanz_1_1G59910 and ATTanz_1_1G70640 and ATTanz_1_2G14190 and ATTanz_1_2G29960 and ATTanz_1_3G30260 and ATTanz_1_4G28350 and ATTanz_1_5G66040 and AtCg00070 and AtCg00080 and AtCg00220 and AtCg00270 and AtCg00300 and AtCg00550 and AtCg00560 and AtCg00570 and AtCg00580 and AtCg00690 and AtCg00700) or (ATTanz_1_CG10190 and ATTanz_1_CG10500 and ATTanz_1_CG11030 and ATTanz_1_CG11260 and ATTanz_1_1G15490 and ATTanz_1_1G42390 and ATTanz_1_1G59910 and ATTanz_1_1G70640 and ATTanz_1_2G14190 and ATTanz_1_2G29960 and ATTanz_1_3G30260 and ATTanz_1_4G28350 and ATTanz_1_5G66040 and AtCg00070 and AtCg00080 and AtCg00220 and AtCg00270 and AtCg00300 and AtCg00550 and AtCg00560 and AtCg00570 and AtCg00580 and AtCg00690 and AtCg00700) or (ATTanz_1_CG10190 and ATTanz_1_CG10500 and ATTanz_1_CG10940 and ATTanz_1_CG11350 and ATTanz_1_1G15490 and ATTanz_1_1G42390 and ATTanz_1_1G59910 and ATTanz_1_1G70640 and ATTanz_1_2G14190 and ATTanz_1_2G29960 and ATTanz_1_3G30260 and ATTanz_1_4G28350 and ATTanz_1_5G66040 and AtCg00070 and AtCg00080 and AtCg00220 and AtCg00270 and AtCg00300 and AtCg00550 and AtCg00560 and AtCg00570 and AtCg00580 and AtCg00690 and AtCg00700) or (ATTanz_1_CG10190 and ATTanz_1_CG10500 and ATTanz_1_CG10930 and ATTanz_1_CG11360 and ATTanz_1_1G15490 and ATTanz_1_1G42390 and ATTanz_1_1G59910 and ATTanz_1_1G70640 and ATTanz_1_2G14190 and ATTanz_1_2G29960 and ATTanz_1_3G30260 and ATTanz_1_4G28350 and ATTanz_1_5G66040 and AtCg00070 and AtCg00080 and AtCg00220 and AtCg00270 and AtCg00300 and AtCg00550 and AtCg00560 and AtCg00570 and AtCg00580 and AtCg00690 and AtCg00700) or (ATTanz_1_CG10040 and ATTanz_1_CG10430 and ATTanz_1_CG11250 and ATTanz_1_CG11260 and ATTanz_1_1G15490 and ATTanz_1_1G42390 and ATTanz_1_1G59910 and ATTanz_1_1G70640 and ATTanz_1_2G14190 and ATTanz_1_2G29960 and ATTanz_1_3G30260 and ATTanz_1_4G28350 and ATTanz_1_5G66040 and AtCg00070 and AtCg00080 and AtCg00220 and AtCg00270 and AtCg00300 and AtCg00550 and AtCg00560 and AtCg00570 and AtCg00580 and AtCg00690 and AtCg00700) or (ATTanz_1_CG10040 and ATTanz_1_CG10430 and ATTanz_1_CG11160 and ATTanz_1_CG11350 and ATTanz_1_1G15490 and ATTanz_1_1G42390 and ATTanz_1_1G59910 and ATTanz_1_1G70640 and ATTanz_1_2G14190 and ATTanz_1_2G29960 and ATTanz_1_3G30260 and ATTanz_1_4G28350 and ATTanz_1_5G66040 and AtCg00070 and AtCg00080 and AtCg00220 and AtCg00270 and AtCg00300 and AtCg00550 and AtCg00560 and AtCg00570 and AtCg00580 and AtCg00690 and AtCg00700) or (ATTanz_1_CG10040 and ATTanz_1_CG10430 and ATTanz_1_CG11150 and ATTanz_1_CG11360 and ATTanz_1_1G15490 and ATTanz_1_1G42390 and ATTanz_1_1G59910 and ATTanz_1_1G70640 and ATTanz_1_2G14190 and ATTanz_1_2G29960 and ATTanz_1_3G30260 and ATTanz_1_4G28350 and ATTanz_1_5G66040 and AtCg00070 and AtCg00080 and AtCg00220 and AtCg00270 and AtCg00300 and AtCg00550 and AtCg00560 and AtCg00570 and AtCg00580 and AtCg00690 and AtCg00700) or (ATTanz_1_CG10360 and ATTanz_1_CG10540 and ATTanz_1_CG11030 and ATTanz_1_CG11040 and ATTanz_1_1G15490 and ATTanz_1_1G42390 and ATTanz_1_1G59910 and ATTanz_1_1G70640 and ATTanz_1_2G14190 and ATTanz_1_2G29960 and ATTanz_1_3G30260 and ATTanz_1_4G28350 and ATTanz_1_5G66040 and AtCg00070 and AtCg00080 and AtCg00220 and AtCg00270 and AtCg00300 and AtCg00550 and AtCg00560 and AtCg00570 and AtCg00580 and AtCg00690 and AtCg00700) or (ATTanz_1_CG10190 and ATTanz_1_CG10590 and ATTanz_1_CG11040 and ATTanz_1_CG11150 and ATTanz_1_1G15490 and ATTanz_1_1G42390 and ATTanz_1_1G59910 and ATTanz_1_1G70640 and ATTanz_1_2G14190 and ATTanz_1_2G29960 and ATTanz_1_3G30260 and ATTanz_1_4G28350 and ATTanz_1_5G66040 and AtCg00070 and AtCg00080 and AtCg00220 and AtCg00270 and AtCg00300 and AtCg00550 and AtCg00560 and AtCg00570 and AtCg00580 and AtCg00690 and AtCg00700) or (ATTanz_1_CG10190 and ATTanz_1_CG10590 and ATTanz_1_CG11030 and ATTanz_1_CG11160 and ATTanz_1_1G15490 and ATTanz_1_1G42390 and ATTanz_1_1G59910 and ATTanz_1_1G70640 and ATTanz_1_2G14190 and ATTanz_1_2G29960 and ATTanz_1_3G30260 and ATTanz_1_4G28350 and ATTanz_1_5G66040 and AtCg00070 and AtCg00080 and AtCg00220 and AtCg00270 and AtCg00300 and AtCg00550 and AtCg00560 and AtCg00570 and AtCg00580 and AtCg00690 and AtCg00700) or (ATTanz_1_CG10190 and ATTanz_1_CG10590 and ATTanz_1_CG10940 and ATTanz_1_CG11250 and ATTanz_1_1G15490 and ATTanz_1_1G42390 and ATTanz_1_1G59910 and ATTanz_1_1G70640 and ATTanz_1_2G14190 and ATTanz_1_2G29960 and ATTanz_1_3G30260 and ATTanz_1_4G28350 and ATTanz_1_5G66040 and AtCg00070 and AtCg00080 and AtCg00220 and AtCg00270 and AtCg00300 and AtCg00550 and AtCg00560 and AtCg00570 and AtCg00580 and AtCg00690 and AtCg00700) or (ATTanz_1_CG10190 and ATTanz_1_CG10590 and ATTanz_1_CG10930 and ATTanz_1_CG11260 and ATTanz_1_1G15490 and ATTanz_1_1G42390 and ATTanz_1_1G59910 and ATTanz_1_1G70640 and ATTanz_1_2G14190 and ATTanz_1_2G29960 and ATTanz_1_3G30260 and ATTanz_1_4G28350 and ATTanz_1_5G66040 and AtCg00070 and AtCg00080 and AtCg00220 and AtCg00270 and AtCg00300 and AtCg00550 and AtCg00560 and AtCg00570 and AtCg00580 and AtCg00690 and AtCg00700) or (ATTanz_1_CG10190 and ATTanz_1_CG10590 and ATTanz_1_CG10730 and ATTanz_1_CG11460 and ATTanz_1_1G15490 and ATTanz_1_1G42390 and ATTanz_1_1G59910 and ATTanz_1_1G70640 and ATTanz_1_2G14190 and ATTanz_1_2G29960 and ATTanz_1_3G30260 and ATTanz_1_4G28350 and ATTanz_1_5G66040 and AtCg00070 and AtCg00080 and AtCg00220 and AtCg00270 and AtCg00300 and AtCg00550 and AtCg00560 and AtCg00570 and AtCg00580 and AtCg00690 and AtCg00700) or (ATTanz_1_CG10040 and ATTanz_1_CG10540 and ATTanz_1_CG11040 and ATTanz_1_CG11350 and ATTanz_1_1G15490 and ATTanz_1_1G42390 and ATTanz_1_1G59910 and ATTanz_1_1G70640 and ATTanz_1_2G14190 and ATTanz_1_2G29960 and ATTanz_1_3G30260 and ATTanz_1_4G28350 and ATTanz_1_5G66040 and AtCg00070 and AtCg00080 and AtCg00220 and AtCg00270 and AtCg00300 and AtCg00550 and AtCg00560 and AtCg00570 and AtCg00580 and AtCg00690 and AtCg00700) or (ATTanz_1_CG10040 and ATTanz_1_CG10540 and ATTanz_1_CG11030 and ATTanz_1_CG11360 and ATTanz_1_1G15490 and ATTanz_1_1G42390 and ATTanz_1_1G59910 and ATTanz_1_1G70640 and ATTanz_1_2G14190 and ATTanz_1_2G29960 and ATTanz_1_3G30260 and ATTanz_1_4G28350 and ATTanz_1_5G66040 and AtCg00070 and AtCg00080 and AtCg00220 and AtCg00270 and AtCg00300 and AtCg00550 and AtCg00560 and AtCg00570 and AtCg00580 and AtCg00690 and AtCg00700) or (ATTanz_1_CG10040 and ATTanz_1_CG10540 and ATTanz_1_CG10940 and ATTanz_1_CG11450 and ATTanz_1_1G15490 and ATTanz_1_1G42390 and ATTanz_1_1G59910 and ATTanz_1_1G70640 and ATTanz_1_2G14190 and ATTanz_1_2G29960 and ATTanz_1_3G30260 and ATTanz_1_4G28350 and ATTanz_1_5G66040 and AtCg00070 and AtCg00080 and AtCg00220 and AtCg00270 and AtCg00300 and AtCg00550 and AtCg00560 and AtCg00570 and AtCg00580 and AtCg00690 and AtCg00700) or (ATTanz_1_CG10040 and ATTanz_1_CG10540 and ATTanz_1_CG10930 and ATTanz_1_CG11460 and ATTanz_1_1G15490 and ATTanz_1_1G42390 and ATTanz_1_1G59910 and ATTanz_1_1G70640 and ATTanz_1_2G14190 and ATTanz_1_2G29960 and ATTanz_1_3G30260 and ATTanz_1_4G28350 and ATTanz_1_5G66040 and AtCg00070 and AtCg00080 and AtCg00220 and AtCg00270 and AtCg00300 and AtCg00550 and AtCg00560 and AtCg00570 and AtCg00580 and AtCg00690 and AtCg00700) or (ATTanz_1_CG10040 and ATTanz_1_CG10430 and ATTanz_1_CG10930 and ATTanz_1_CG11570 and ATTanz_1_1G15490 and ATTanz_1_1G42390 and ATTanz_1_1G59910 and ATTanz_1_1G70640 and ATTanz_1_2G14190 and ATTanz_1_2G29960 and ATTanz_1_3G30260 and ATTanz_1_4G28350 and ATTanz_1_5G66040 and AtCg00070 and AtCg00080 and AtCg00220 and AtCg00270 and AtCg00300 and AtCg00550 and AtCg00560 and AtCg00570 and AtCg00580 and AtCg00690 and AtCg00700) or (ATTanz_1_CG10300 and ATTanz_1_CG10590 and ATTanz_1_CG11030 and ATTanz_1_CG11040 and ATTanz_1_1G15490 and ATTanz_1_1G42390 and ATTanz_1_1G59910 and ATTanz_1_1G70640 and ATTanz_1_2G14190 and ATTanz_1_2G29960 and ATTanz_1_3G30260 and ATTanz_1_4G28350 and ATTanz_1_5G66040 and AtCg00070 and AtCg00080 and AtCg00220 and AtCg00270 and AtCg00300 and AtCg00550 and AtCg00560 and AtCg00570 and AtCg00580 and AtCg00690 and AtCg00700) or (ATTanz_1_CG10110 and ATTanz_1_CG10540 and ATTanz_1_CG11150 and ATTanz_1_CG11160 and ATTanz_1_1G15490 and ATTanz_1_1G42390 and ATTanz_1_1G59910 and ATTanz_1_1G70640 and ATTanz_1_2G14190 and ATTanz_1_2G29960 and ATTanz_1_3G30260 and ATTanz_1_4G28350 and ATTanz_1_5G66040 and AtCg00070 and AtCg00080 and AtCg00220 and AtCg00270 and AtCg00300 and AtCg00550 and AtCg00560 and AtCg00570 and AtCg00580 and AtCg00690 and AtCg00700) or (ATTanz_1_CG10040 and ATTanz_1_CG10430 and